AGORA2 Escherichia coli KTE131: Zeatin biosynthesis
Organism: Escherichia coli KTE131
3 reactions and 3 genes.

1. 2-Isopentenyl-diphosphate:ATP delta2-isopentenyltransferase (2IPDPIPT)
   ATP + Dimethylallyl diphosphate + H+ <-> Isopentenyladenosine-5-triphosphate + Diphosphate  (cytosol)
   Genes: WIU_RS07175 or WP_000764731.1

2. O-Acetyl-L-serine acetate-lyase (adding N6-substituted adenine) (ASAL)
   O-Acetyl-L-serine + trans-Zeatin <-> Acetate + H+ + Lupinate  (cytosol)
   Genes: WP_001335133.1

3. 2-Isopentenyl-diphosphate:ADP delta2-isopentenyltransferase (IPDPIPT)
   ADP + Dimethylallyl diphosphate + H+ <-> Isopnetenyladenosine-5-diphosphate + Diphosphate  (cytosol)
   Genes: WIU_RS07175 or WP_000764731.1